Phospholipid Biosynthesis in Saccharomyces cerevisiae
Subsystem of yeast_1 (YeastsModels), a genome-scale metabolic model of Saccharomyces cerevisiae. It holds 13 reactions.

reaction | equation | compartment | EC | gene rule | PMID
317: Choline kinase | ATP + Choline ⇌ ADP + Choline phosphate + H+ | cytoplasm | 2.7.1.32 | - | -
314: choline phosphate cytididyltransferase | Choline phosphate + CTP + H+ ⇌ CDPcholine + Diphosphate | cytoplasm | 2.7.7.15 | - | -
463: Ethanolamine kinase | ATP + Ethanolamine ⇌ ADP + Ethanolamine phosphate + H+ | cytoplasm | 2.7.1.32 | - | 9506987
1015: phosphoethanolamine cytidyltransferase | CTP + Ethanolamine phosphate + H+ ⇌ CDPethanolamine + Diphosphate | cytoplasm | 2.7.7.14 | - | -
1448: Ethanolamine kinase | ATP + Ethanolamine ⇌ ADP + Ethanolamine phosphate + H+ | cytoplasm | 2.7.1.82 | - | 9506987
880: inositol-1,4,5-triphosphate 6-kinase, nucleus | ATP + 1D-myo-Inositol 1,4,5-trisphosphate ⇌ ADP + H+ + 1D-myo-Inositol 1,4,5,6-tetrakisphosphate | nucleus | 2.7.1.151 | - | 11956213
879: inositol-1,4,5,6- tetrakisphosphate 3-kinase, nucleus | ATP + 1D-myo-Inositol 1,4,5,6-tetrakisphosphate ⇌ ADP + H+ + 1D-myo-Inositol 1,3,4,5,6-pentakisphosphate | nucleus | 2.7.1.151 | - | 11956213
877: inositol-1,3,4,5,6-pentakisphosphate 2-kinase, nuclear | ATP + 1D-myo-Inositol 1,3,4,5,6-pentakisphosphate ⇌ ADP + H+ + myo-Inositol hexakisphosphate | nucleus | 2.7.1.158 | - | 10960485
878: inositol-1,3,4,5-triphosphate 6-kinase, nucleus | ATP + 1D-myo-Inositol 1,3,4,5-tetrakisphosphate ⇌ ADP + H+ + 1D-myo-Inositol 1,3,4,5,6-pentakisphosphate | nucleus | 2.7.1.151 | - | 11956213
881: inositol-1,4,5-trisphosphate 3-kinase, nucleus | ATP + 1D-myo-Inositol 1,4,5-trisphosphate ⇌ ADP + H+ + 1D-myo-Inositol 1,3,4,5-tetrakisphosphate | nucleus | 2.7.1.151 | - | 11956213
884: myo-Inositol-1-phosphate synthase | D-Glucose 6-phosphate ⇌ 1D-myo-Inositol 1-phosphate | cytoplasm | 5.5.1.4 | - | -
883: myo-inositol 1-phosphatase | H2O + 1D-myo-Inositol 1-phosphate ⇌ myo-Inositol + Phosphate | cytoplasm | 3.1.3.25 | - | 10844654
1619: myo-inositol 1-phosphatase | H2O + 1D-myo-Inositol 1-phosphate ⇌ myo-Inositol + Phosphate | cytoplasm | 3.1.3.25 | - | 10844654